Phosphatidylethanolamine Biosynthesis PE(20:4(5Z,8Z,11Z,14Z)/15:0) (PW168634)

Organism: Rattus norvegicus
Category: Metabolic
Propagated by homology from PW016422

Summary:
Phosphatidylethanolamines (PE) are a class of phospholipids that incorporate a phosphoric acid headgroup into a diacylglycerol backbone. They are the second most abundant phospholipid in eukaryotic cell membranes, and contrary to phosphatidylcholine, it is concentrated with phosphatidylserine in the cell membrane's inner leaflet. In Homo sapiens, there exist two phosphatidylethanolamine biosynthesis pathways. In the visualization, all enzymes that are dark green in colour are membrane-localized. The first pathway synthesizes phosphatidylethanolamine from ethanolamine via the Kennedy pathway. First, the cytosol-localized enzyme choline/ethanolamine kinase catalyzes the conversion of choline into phosphocholine. Second, choline-phosphate cytidylyltransferase, localized to the endoplasmic reticulum membrane, catalyzes the conversion of phosphocholine to CDP-choline. Last, choline/ethanolaminephosphotransferase catalyzes phosphatidylcholine biosynthesis from CDP-choline. It requires either magnesium or manganese ions as cofactors. Phosphatidylethanolamine is also synthesized from phosphatidylserine at the mitochondrial inner membrane by phosphatidylserine decarboxylase. Phosphatidylserine, itself, is synthesized using a base-exchange reaction with phosphatidylcholine. This reaction is catalyzed by phosphatidylserine synthase which is located in the endoplasmic reticulum membrane.

Reactions among these elements:
1. Ethanolamine + Adenosine triphosphate => O-Phosphoethanolamine + Adenosine diphosphate + Hydrogen Ion; catalysed by Choline/ethanolamine kinase (Chka)
2. CDP-ethanolamine + DG(20:4(5Z,8Z,11Z,14Z)/15:0/0:0) => Cytidine monophosphate + PE(20:4(5Z,8Z,11Z,14Z)/15:0); catalysed by Choline/ethanolaminephosphotransferase
3. PC(20:4(5Z,8Z,11Z,14Z)/15:0) + L-Serine => Choline + PS(20:4(5Z,8Z,11Z,14Z)/15:0); catalysed by Phosphatidylserine synthase
4. PS(20:4(5Z,8Z,11Z,14Z)/15:0) => PE(20:4(5Z,8Z,11Z,14Z)/15:0) + Carbon dioxide; catalysed by Phosphatidylserine decarboxylase

Proteins:
Choline/ethanolamine kinase; Choline-phosphate cytidylyltransferase B; PhosphatidylSerine SYnthase; Choline/EthanolaminePhosphoTransferase

Genes in the diagram:
Etnk2, Pcyt1b, Ptdss1, Pisd, Selenoi

Metabolites:
Adenosine diphosphate; Adenosine triphosphate; Carbon dioxide; CDP-ethanolamine; Choline; Cytidine monophosphate; Cytidine triphosphate; DG(20:4(5Z,8Z,11Z,14Z)/15:0/0:0); Ethanolamine; Hydrogen Ion; L-Serine; O-Phosphoethanolamine; PC(20:4(5Z,8Z,11Z,14Z)/15:0); PE(20:4(5Z,8Z,11Z,14Z)/15:0); Phosphatidylcholine; PS(20:4(5Z,8Z,11Z,14Z)/15:0); Pyrophosphate